Pyrimidine metabolism in an organism or community that the file does not name
Subsystem of iRL766_all (Fxe/biomodels), a genome-scale metabolic model of an organism or community that the file does not name. It holds 3 reactions and 3 genes.
The model file names no subsystems; reactions are grouped by the subsystem or pathway that their identifiers have in BiGG, VMH, KEGG or MetaCyc, so a group may be only a fragment of its pathway.

reaction | equation | compartment | EC | gene rule | PMID
5-Methylcytosine aminohydrolase | 5-methylcytosine ⇌ NH3 + thymine | cytoplasm | - | ADL328C | -
Uridine triphosphate pyrophosphohydrolase | UTP → UMP + diphosphate | cytoplasm | - | AFR425C | -
(S)-Dihydroorotate:oxygen oxidoreductase | oxygen + (S)-dihydroorotate ⇌ hydrogen peroxide + orotate | cytoplasm | - | ACL035C | -

Genes: ADL328C, AFR425C, ACL035C